One subsystem of Model Exported from COBRA Toolbox (emilpaulitz/PCM), a genome-scale metabolic model of an organism or community that the file does not name: 13 reactions and 6 genes.

1. acetyl-CoA:L-glutamate N-acetyltransferase, EC 2.3.1.1
   [FA0705] CoA 2:0 [Acetyl coenzyme A] + Glutamate + H+, proton + 23.9241 prot_Q84JF4 → N-Acetyl-L-glutamate + CoA  (chloroplast)
   Genes: At2g22910

2. acetyl-CoA:L-glutamate N-acetyltransferase (reversible), EC 2.3.1.1
   N-Acetyl-L-glutamate + CoA + 23.9241 prot_Q84JF4 → [FA0705] CoA 2:0 [Acetyl coenzyme A] + Glutamate + H+, proton  (chloroplast)
   Genes: At2g22910

3. acetyl-CoA:L-glutamate N-acetyltransferase, EC 2.3.1.1
   [FA0705] CoA 2:0 [Acetyl coenzyme A] + Glutamate + H+, proton + 17.3483 prot_Q9ZUR7 → N-Acetyl-L-glutamate + CoA  (chloroplast)
   Genes: At2g37500

4. acetyl-CoA:L-glutamate N-acetyltransferase (reversible), EC 2.3.1.1
   N-Acetyl-L-glutamate + CoA + 17.3483 prot_Q9ZUR7 → [FA0705] CoA 2:0 [Acetyl coenzyme A] + Glutamate + H+, proton  (chloroplast)
   Genes: At2g37500

5. acetyl-CoA:L-glutamate N-acetyltransferase, EC 2.3.1.1
   [FA0705] CoA 2:0 [Acetyl coenzyme A] + Glutamate + H+, proton + 24.0011 prot_B5X4Z4 → N-Acetyl-L-glutamate + CoA  (chloroplast)
   Genes: At4g37670

6. acetyl-CoA:L-glutamate N-acetyltransferase (reversible), EC 2.3.1.1
   N-Acetyl-L-glutamate + CoA + 24.0011 prot_B5X4Z4 → [FA0705] CoA 2:0 [Acetyl coenzyme A] + Glutamate + H+, proton  (chloroplast)
   Genes: At4g37670

7. N2-Acetyl-L-ornithine:2-oxoglutarate aminotransferase (reversible), EC 2.6.1.11
   Glutamate + N-Acetyl-L-glutamate 5-semialdehyde + 7.26935 prot_G00105 → alpha-Ketoglutarate, 2-Oxoglutarate + H+, proton + N-Acetylornithine  (chloroplast)
   Genes: ATIshikawa_1G72510

8. N2-Acetyl-L-ornithine:2-oxoglutarate aminotransferase, EC 2.6.1.11
   alpha-Ketoglutarate, 2-Oxoglutarate + H+, proton + N-Acetylornithine + 7.26935 prot_G00105 → Glutamate + N-Acetyl-L-glutamate 5-semialdehyde  (chloroplast)
   Genes: ATIshikawa_1G72510

9. N-acetyl-L-glutamate-5-semialdehyde:NADP+ 5-oxidoreductase (phosphrylating), EC 1.2.1.38
   NADP+ + Orthophosphate + H+, proton + N-Acetyl-L-glutamate 5-semialdehyde + 6.93227 prot_G00499 → NADPH + N-Acetyl-L-glutamate 5-phosphate  (chloroplast)
   Genes: ATIshikawa_2G20030

10. ATP:N-acetyl-L-glutamate 5-phosphotransferase (reversible), EC 2.7.2.8
   Adenosine 5-diphosphate + N-Acetyl-L-glutamate 5-phosphate + 0.0449437 prot_G00689 → Adenosine 5-triphosphate + H+, proton + N-Acetyl-L-glutamate  (chloroplast)
   Genes: ATIshikawa_3G52620

11. ATP:N-acetyl-L-glutamate 5-phosphotransferase, EC 2.7.2.8
   Adenosine 5-triphosphate + H+, proton + N-Acetyl-L-glutamate + 0.0449437 prot_G00689 → Adenosine 5-diphosphate + N-Acetyl-L-glutamate 5-phosphate  (chloroplast)
   Genes: ATIshikawa_3G52620

12. N-acetyl-L-glutamate-5-semialdehyde:NADP+ 5-oxidoreductase (phosphrylating) (reversible), EC 1.2.1.38
   NADPH + N-Acetyl-L-glutamate 5-phosphate + 6.93227 prot_G00499 → NADP+ + Orthophosphate + H+, proton + N-Acetyl-L-glutamate 5-semialdehyde  (chloroplast)
   Genes: ATIshikawa_2G20030

13. N2-acetyl-L-ornithine amidohydrolase, EC 3.5.1.14, 3.5.1.16
   H2O, water + N-Acetylornithine + 0.44695 prot_standard → Acetate + L-Ornithine + H+, proton  (chloroplast)
   Note: Evidence and GPR from Uniprot or BRENDA

Genes: At2g22910, At2g37500, At4g37670, ATIshikawa_1G72510, ATIshikawa_3G52620, ATIshikawa_2G20030

Subsystem: MetaCyc:L-ornithine biosynthesis I